One subsystem of output_pathwaytools_HS (PaulineGHG/aucomana), a genome-scale metabolic model of an organism or community that the file does not name: 9 reactions and 27 genes.

- ATP + acetate ⇌ ADP + acetyl phosphate in the cytosol. propionate kinase, encoded by (EcHS_A3303) or (EcHS_A2446).
- phosphate + acetyl-CoA ⇌ acetyl phosphate + CoA in the cytosol. phosphate acetyltransferase, encoded by (EcHS_A2447) or (EcHS_A2587) or (EcHS_A2691).
- H+ + formate → CO2 + H2 in the cytosol. formate hydrogenlyase, encoded by (EcHS_A2859) or (EcHS_A2856) or (EcHS_A2857) or (EcHS_A2860) or (EcHS_A2855) or (EcHS_A2858).
- (S)-malate ⇌ H2O + fumarate in the cytosol. fumarate hydratase, encoded by (EcHS_A4363) or (EcHS_A1686) or (EcHS_A1687).
- a menaquinol + fumarate ⇌ a menaquinone + succinate in the cytosol. fumarate reductase, D subunit, encoded by (EcHS_A4398) or (EcHS_A4396) or (EcHS_A4397) or (EcHS_A4395).
- (S)-malate + NAD+ ⇌ oxaloacetate + NADH + H+ in the cytosol. malate dehydrogenase (oxaloacetate-decarboxylating), encoded by (EcHS_A3425) or (EcHS_A0856) or (EcHS_A1564).
- (R)-methylmalonyl-CoA ⇌ succinyl-CoA in the cytosol. methylmalonyl-CoA mutase, encoded by EcHS_A3075.
- formate + acetyl-CoA ⇌ pyruvate + CoA in the cytosol. formate acetyltransferase, encoded by (EcHS_A0881) or (EcHS_A3302) or (EcHS_A4185) or (EcHS_A1009).
- (S)-methylmalonyl-CoA [cytosol] + H+ [extracellular] + Na+ [cytosol] → CO2 [cytosol] + propanoyl-CoA [cytosol] + Na+ [extracellular]. methylmalonyl-CoA decarboxylase, encoded by EcHS_A3077.

Genes: EcHS_A3303, EcHS_A2446, EcHS_A2859, EcHS_A2856, EcHS_A2857, EcHS_A2860, EcHS_A2855, EcHS_A2858, EcHS_A4363, EcHS_A1686, EcHS_A1687, EcHS_A3425, EcHS_A0856, EcHS_A1564, EcHS_A3075, EcHS_A2447, EcHS_A2587, EcHS_A2691, EcHS_A0881, EcHS_A3302, EcHS_A4185, EcHS_A1009, EcHS_A4398, EcHS_A4396, EcHS_A4397, EcHS_A4395, EcHS_A3077

Subsystem: (S)-lactate fermentation to propanoate, acetate and hydrogen